One subsystem of 1199191.3 (emmamglass/PATHGENN), a genome-scale metabolic model of Legionella pneumophila subsp. pneumophila str. Thunder Bay: 21 reactions and 36 genes.
The model file names no subsystems; reactions are grouped by the subsystem or pathway that their identifiers have in BiGG, VMH, KEGG or MetaCyc, so a group may be only a fragment of its pathway.
Gene identifiers with a prefix, such as hgn:E6W36_08880, appear to be sequence matches in KEGG and can belong to other species.

1. 2-Oxosuccinamate amidohydrolase, EC 3.5.1.-, 3.5.1.3
   2-Oxosuccinamate + H2O <-> NH3 + Oxaloacetate  (cytosol)
   Genes: hgn:E6W36_08880

2. 2-oxoglutarate-glutamate aminotransferase, EC 2.6.1.1
   L-Aspartate + 2-Oxoglutarate <-> Oxaloacetate + L-Glutamate  (cytosol)
   Genes: pmut:DPM13_18890 or lpn:lpg2532 or lpn:lpg0070

3. Glutamate-Ammonia Ligase, EC 6.3.1.2
   ATP + NH3 + L-Glutamate -> ADP + Phosphate + L-Glutamine + H+  (cytosol)
   Genes: lpn:lpg1364 or lpn:lpg2252

4. GLUN, EC 3.5.1.2, 3.5.1.38, 6.3.5.4
   H2O + L-Glutamine -> NH3 + L-Glutamate  (cytosol)
   Genes: cyt:cce_2244 or lpn:lpg0241 or roa:Pd630_LPD03466 or lpn:lpg2625 or haxi:HAALTHF_04080n or lpu:LPE509_01157 or spkc:KC8_15600

5. L-Glutamate:NAD+ oxidoreductase (deaminating), EC 1.4.1.2, 1.4.1.3, 1.4.1.4
   H2O + NAD + L-Glutamate <-> NADH + NH3 + 2-Oxoglutarate + H+  (cytosol)
   Genes: lpn:lpg0245 or lpn:lpg1581

6. 2-Oxoglutaramate amidohydrolase, EC 3.5.1.-, 3.5.1.111, 3.5.1.3
   2-Oxoglutaramate + H2O <-> NH3 + 2-Oxoglutarate  (cytosol)
   Genes: hgn:E6W36_08880

7. Gaba Transaminase, EC 2.6.1.19
   2-Oxoglutarate + GABA <-> L-Glutamate + 4-Oxobutanoate  (cytosol)
   Genes: lpn:lpg0239

8. Glucosamine--Fructose-6-Phosphate Aminotransferase (Isomerizing), EC 2.6.1.16
   L-Glutamine + D-fructose-6-phosphate <-> D-Glucosamine phosphate + L-Glutamate  (cytosol)
   Genes: red:roselon_00100 or plz:S4054249_18540 or bprl:CL2_10100 or lpn:lpg2836 or bav:BAV0087 or cceu:CBR64_13700

9. Glutamate Dehydrogenase 2, EC 1.4.1.3, 1.4.1.4
   H2O + NADP + L-Glutamate <-> NADPH + NH3 + 2-Oxoglutarate + H+  (cytosol)
   Genes: sacz:AOT14_29160 or cex:CSE_04160

10. GOGAT, EC 1.4.1.13
   NADP + 2 L-Glutamate <-> NADPH + 2-Oxoglutarate + L-Glutamine + H+  (cytosol)
   Genes: cex:CSE_04160

11. AS, EC 6.3.5.4
   H2O + ATP + L-Aspartate + L-Glutamine -> PPi + AMP + L-Glutamate + 2 H+ + L-Asparagine  (cytosol)
   Genes: lpn:lpg2949

12. (S)-1-Pyrroline-5-Carboxylate:Nadp+ Oxidoreductase, EC 1.5.1.12
   2 H2O + NADP + 1-Pyrroline-5-carboxylate <-> NADPH + L-Glutamate + H+  (cytosol)
   Genes: lpn:lpg1696

13. 1-Pyrroline-5-Carboxylate Dehydrogenase, EC 1.5.1.12
   2 H2O + NAD + 1-Pyrroline-5-carboxylate <-> NADH + L-Glutamate + H+  (cytosol)
   Genes: lpn:lpg1696

14. ASNN, EC 3.5.1.1, 3.5.1.38
   L-Asparagine + H2O -> NH3 + L-Aspartate  (cytosol)
   Genes: lpn:lpg2873

15. L-ASPARTATE-OXIDASE-RXN, EC 1.4.3.16, 1.4.3.2
   H2O + O2 + L-Aspartate -> NH3 + H2O2 + Oxaloacetate  (cytosol)
   Genes: lpm:LP6_2202

16. L-Aspartate ammonia-lyase, EC 3.5.1.38, 4.3.1.1
   L-Aspartate <-> NH3 + Fumarate  (cytosol)
   Genes: nev:NTE_00759

17. 2-(Nomega-L-arginino)succinate arginine-lyase (fumarate-forming), EC 4.3.2.1
   L-Argininosuccinate <-> L-Arginine + Fumarate  (cytosol)
   Genes: lpu:LPE509_02722 or sbf:JCM31447_02640 or sxi:SXIM_52650

18. ARGSS, EC 6.3.4.5
   ATP + L-Aspartate + Citrulline -> PPi + AMP + 2 H+ + L-Argininosuccinate  (cytosol)
   Genes: lpn:lpg0494

19. Succinate-Semialdehyde Dehydrogenase (Nad(P)+), EC 1.2.1.16, 1.2.1.79
   4-Oxobutanoate + H2O + NADP <-> NADPH + Succinate + 2 H+  (cytosol)
   Genes: lpu:LPE509_01615 or mev:Metev_2231

20. Succinate-semialdehyde dehydrogenase, EC 1.2.1.16, 1.2.1.24
   H2O + NAD + 4-Oxobutanoate <-> NADH + Succinate + 2 H+  (cytosol)
   Genes: lpu:LPE509_01615 or mev:Metev_2231

21. L-Alanine:NAD+ oxidoreductase (deaminating), EC 1.4.1.1
   H2O + NAD + L-Alanine <-> NADH + NH3 + Pyruvate + H+  (cytosol)
   Genes: lpn:lpg0924

Subsystem: Alanine, aspartate and glutamate metabolism